One subsystem of AGORA2 Escherichia coli DEC8B, a genome-scale metabolic model of Escherichia coli DEC8B, version 2.01: 1141 reactions (part 6 of 6).

reaction | equation | compartment | EC | gene rule | PMID
SCH 57871 Glucuronide diffusion extracellular to periplasm | SCH 57871 Glucuronide [extracellular space] <=> SCH 57871 Glucuronide [periplasm] | several | - | - | -
Glucuronate transport in via proton symport SCH 57871 Glucuronide, periplasmatic | proton [periplasm] + SCH 57871 Glucuronide [periplasm] => proton [cytosol] + SCH 57871 Glucuronide [cytosol] | several | - | - | -
beta-glucuronidase reaction product export SCH 57871, periplasmatic | SCH 57871 [cytosol] => SCH 57871 [periplasm] | several | - | - | -
SCH 57871 diffusion extracellular to periplasm | SCH 57871 [extracellular space] <=> SCH 57871 [periplasm] | several | - | - | -
selenite diffusion extracellular to periplasm | selenite [extracellular space] <=> selenite [periplasm] | several | - | - | -
selenate diffusion extracellular to periplasm | selenate [extracellular space] <=> selenate [periplasm] | several | - | - | -
D-serine diffusion extracellular to periplasm | D-serine [extracellular space] <=> D-serine [periplasm] | several | - | - | -
d_Serine transport via proton symport, periplasmatic | proton [periplasm] + D-serine [periplasm] <=> proton [cytosol] + D-serine [cytosol] | several | - | - | -
L-serine diffusion extracellular to periplasm | L-serine [extracellular space] <=> L-serine [periplasm] | several | - | - | -
Major Facilitator (Mfs) Tcdb:2.A.18.8.1, periplasmatic | proton [periplasm] + L-serine [periplasm] => proton [cytosol] + L-serine [cytosol] | several | - | - | -
Major Facilitator (Mfs) Tcdb:2.A.1.44.1, periplasmatic | L-serine [periplasm] <=> L-serine [cytosol] | several | - | - | -
Nw 1689 Acyl Glucuronide diffusion extracellular to periplasm | Nw 1689 Acyl Glucuronide [extracellular space] <=> Nw 1689 Acyl Glucuronide [periplasm] | several | - | - | -
Glucuronate transport in via proton symport Nw 1689 Acyl Glucuronide, periplasmatic | proton [periplasm] + Nw 1689 Acyl Glucuronide [periplasm] => proton [cytosol] + Nw 1689 Acyl Glucuronide [cytosol] | several | - | - | -
beta-glucuronidase reaction product export Nw 1689 (N-Dealkylated Safinamide), periplasmatic | Nw 1689 (N-Dealkylated Safinamide) [cytosol] => Nw 1689 (N-Dealkylated Safinamide) [periplasm] | several | - | - | -
Nw 1689 (N-Dealkylated Safinamide) diffusion extracellular to periplasm | Nw 1689 (N-Dealkylated Safinamide) [extracellular space] <=> Nw 1689 (N-Dealkylated Safinamide) [periplasm] | several | - | - | -
Sulfathiazole Glucuronide diffusion extracellular to periplasm | Sulfathiazole Glucuronide [extracellular space] <=> Sulfathiazole Glucuronide [periplasm] | several | - | - | -
Glucuronate transport in via proton symport Sulfathiazole Glucuronide, periplasmatic | proton [periplasm] + Sulfathiazole Glucuronide [periplasm] => proton [cytosol] + Sulfathiazole Glucuronide [cytosol] | several | - | - | -
beta-glucuronidase reaction product export Sulfathiazole, periplasmatic | Sulfathiazole [cytosol] => Sulfathiazole [periplasm] | several | - | - | -
Sulfathiazole diffusion extracellular to periplasm | Sulfathiazole [extracellular space] <=> Sulfathiazole [periplasm] | several | - | - | -
Siroheme diffusion extracellular to periplasm | Siroheme [extracellular space] <=> Siroheme [periplasm] | several | - | - | -
Siroheme transport via ABC system, periplasmatic | ATP [cytosol] + Water [cytosol] + Siroheme [periplasm] => ADP [cytosol] + proton [cytosol] + hydrogenphosphate [cytosol] + Siroheme [cytosol] | several | - | - | -
simvastatin-acyl-glucuronide diffusion extracellular to periplasm | simvastatin-acyl-glucuronide [extracellular space] <=> simvastatin-acyl-glucuronide [periplasm] | several | - | - | -
Glucuronate transport in via proton symport simvastatin-acyl-glucuronide, periplasmatic | proton [periplasm] + simvastatin-acyl-glucuronide [periplasm] => proton [cytosol] + simvastatin-acyl-glucuronide [cytosol] | several | - | - | -
2-Sulfamoylacetylphenol Glucuronide diffusion extracellular to periplasm | 2-Sulfamoylacetylphenol Glucuronide [extracellular space] <=> 2-Sulfamoylacetylphenol Glucuronide [periplasm] | several | - | - | -
Glucuronate transport in via proton symport 2-Sulfamoylacetylphenol Glucuronide, periplasmatic | proton [periplasm] + 2-Sulfamoylacetylphenol Glucuronide [periplasm] => proton [cytosol] + 2-Sulfamoylacetylphenol Glucuronide [cytosol] | several | - | - | -
beta-glucuronidase reaction product export 2-Sulfamoylacetylphenol, periplasmatic | 2-Sulfamoylacetylphenol [cytosol] => 2-Sulfamoylacetylphenol [periplasm] | several | - | - | -
2-Sulfamoylacetylphenol diffusion extracellular to periplasm | 2-Sulfamoylacetylphenol [extracellular space] <=> 2-Sulfamoylacetylphenol [periplasm] | several | - | - | -
beta-glucuronidase reaction product export simvastatin dihydroxy acid form, periplasmatic | simvastatin dihydroxy acid form [cytosol] => simvastatin dihydroxy acid form [periplasm] | several | - | - | -
simvastatin dihydroxy acid form diffusion extracellular to periplasm | simvastatin dihydroxy acid form [extracellular space] <=> simvastatin dihydroxy acid form [periplasm] | several | - | - | -
SN38 glucuronide diffusion extracellular to periplasm | SN38 glucuronide [extracellular space] <=> SN38 glucuronide [periplasm] | several | - | - | -
Glucuronate transport in via proton symport SN38 glucuronide, periplasmatic | proton [periplasm] + SN38 glucuronide [periplasm] => proton [cytosol] + SN38 glucuronide [cytosol] | several | - | - | -
beta-glucuronidase reaction product export SN-38 (active metabolite of irinotecan), periplasmatic | SN-38 [cytosol] => SN-38 [periplasm] | several | - | - | -
SN-38 diffusion extracellular to periplasm | SN-38 [extracellular space] <=> SN-38 [periplasm] | several | - | - | -
sulfate diffusion extracellular to periplasm | sulfate [extracellular space] <=> sulfate [periplasm] | several | - | - | -
sulfate transport in via proton symport, periplasmatic | proton [periplasm] + sulfate [periplasm] <=> proton [cytosol] + sulfate [cytosol] | several | - | - | -
sulfate transport via ABC system, periplasmatic | ATP [cytosol] + Water [cytosol] + sulfate [periplasm] => ADP [cytosol] + proton [cytosol] + hydrogenphosphate [cytosol] + sulfate [cytosol] | several | 3.6.3.25 | - | -
Spermidine diffusion extracellular to periplasm | Spermidine [extracellular space] <=> Spermidine [periplasm] | several | - | - | -
spermidine transport via ABC system, periplasmatic | ATP [cytosol] + Water [cytosol] + Spermidine [periplasm] => ADP [cytosol] + proton [cytosol] + hydrogenphosphate [cytosol] + Spermidine [cytosol] | several | 3.6.3.31 | - | -
Sulfinpyrazone Glucuronide diffusion extracellular to periplasm | Sulfinpyrazone Glucuronide [extracellular space] <=> Sulfinpyrazone Glucuronide [periplasm] | several | - | - | -
Glucuronate transport in via proton symport Sulfinpyrazone Glucuronide, periplasmatic | proton [periplasm] + Sulfinpyrazone Glucuronide [periplasm] => proton [cytosol] + Sulfinpyrazone Glucuronide [cytosol] | several | - | - | -
Sulfinpyrazone Sulfone Glucuronide diffusion extracellular to periplasm | Sulfinpyrazone Sulfone Glucuronide [extracellular space] <=> Sulfinpyrazone Sulfone Glucuronide [periplasm] | several | - | - | -
Glucuronate transport in via proton symport Sulfinpyrazone Sulfone Glucuronide, periplasmatic | proton [periplasm] + Sulfinpyrazone Sulfone Glucuronide [periplasm] => proton [cytosol] + Sulfinpyrazone Sulfone Glucuronide [cytosol] | several | - | - | -
beta-glucuronidase reaction product export Sulfinpyrazone Sulfone, periplasmatic | Sulfinpyrazone Sulfone [cytosol] => Sulfinpyrazone Sulfone [periplasm] | several | - | - | -
Sulfinpyrazone Sulfone diffusion extracellular to periplasm | Sulfinpyrazone Sulfone [extracellular space] <=> Sulfinpyrazone Sulfone [periplasm] | several | - | - | -
beta-glucuronidase reaction product export Sulfinpyrazone, periplasmatic | Sulfinpyrazone [cytosol] => Sulfinpyrazone [periplasm] | several | - | - | -
Sulfinpyrazone diffusion extracellular to periplasm | Sulfinpyrazone [extracellular space] <=> Sulfinpyrazone [periplasm] | several | - | - | -
Sitagliptin M3 (Ether Glucuronide Conjugate Of A Hydroxylated Derivative) diffusion extracellular to periplasm | Sitagliptin M3 (Ether Glucuronide Conjugate Of A Hydroxylated Derivative) [extracellular space] <=> Sitagliptin M3 (Ether Glucuronide Conjugate Of A Hydroxylated Derivative) [periplasm] | several | - | - | -
Glucuronate transport in via proton symport Sitagliptin M3 (Ether Glucuronide Conjugate Of A Hydroxylated Derivative), periplasm... <Preview truncated at 128 characters> | proton [periplasm] + Sitagliptin M3 (Ether Glucuronide Conjugate Of A Hydroxylated Derivative) [periplasm] => proton [cytosol] + Sitagliptin M3 (Ether Glucuronide Conjugate Of A Hydroxylated Derivative) [cytosol] | several | - | - | -
Sitagliptin M4 (N-Carbomyl Glucuronide Conjugate) diffusion extracellular to periplasm | Sitagliptin M4 (N-Carbomyl Glucuronide Conjugate) [extracellular space] <=> Sitagliptin M4 (N-Carbomyl Glucuronide Conjugate) [periplasm] | several | - | - | -
Glucuronate transport in via proton symport Sitagliptin M4 (N-Carbomyl Glucuronide Conjugate), periplasmatic | proton [periplasm] + Sitagliptin M4 (N-Carbomyl Glucuronide Conjugate) [periplasm] => proton [cytosol] + Sitagliptin M4 (N-Carbomyl Glucuronide Conjugate) [cytosol] | several | - | - | -
beta-glucuronidase reaction product export Sitagliptin, periplasmatic | Sitagliptin [cytosol] => Sitagliptin [periplasm] | several | - | - | -
Sitagliptin diffusion extracellular to periplasm | Sitagliptin [extracellular space] <=> Sitagliptin [periplasm] | several | - | - | -
Stachyose diffusion extracellular to periplasm | Stachyose [extracellular space] <=> Stachyose [periplasm] | several | - | - | -
stachyose transport via ABC system (import), periplasmatic | ATP [cytosol] + Water [cytosol] + Stachyose [periplasm] => ADP [cytosol] + proton [cytosol] + hydrogenphosphate [cytosol] + Stachyose [cytosol] | several | - | - | -
Sucrose diffusion extracellular to periplasm | Sucrose [extracellular space] <=> Sucrose [periplasm] | several | - | - | -
sucrose transport via PEP:Pyr PTS, periplasmatic | Phosphoenolpyruvate [cytosol] + Sucrose [periplasm] => Pyruvate [cytosol] + Sucrose 6-phosphate [cytosol] | several | - | - | -
sulfoacetate diffusion extracellular to periplasm | sulfoacetate [extracellular space] <=> sulfoacetate [periplasm] | several | - | - | -
sulfoacetate transport via ABC system, periplasmatic | ATP [cytosol] + Water [cytosol] + sulfoacetate [periplasm] => ADP [cytosol] + proton [cytosol] + hydrogenphosphate [cytosol] + sulfoacetate [cytosol] | several | - | - | -
S-4-Hydroxywarfarin Glucuronate diffusion extracellular to periplasm | S-4-Hydroxywarfarin Glucuronate [extracellular space] <=> S-4-Hydroxywarfarin Glucuronate [periplasm] | several | - | - | -
Glucuronate transport in via proton symport S-4-Hydroxywarfarin Glucuronate, periplasmatic | S-4-Hydroxywarfarin Glucuronate [periplasm] + proton [periplasm] => S-4-Hydroxywarfarin Glucuronate [cytosol] + proton [cytosol] | several | - | - | -
beta-glucuronidase reaction product export S-4-Hydroxywarfarin, periplasmatic | S-4-Hydroxywarfarin [cytosol] => S-4-Hydroxywarfarin [periplasm] | several | - | - | -
S-4-Hydroxywarfarin diffusion extracellular to periplasm | S-4-Hydroxywarfarin [extracellular space] <=> S-4-Hydroxywarfarin [periplasm] | several | - | - | -
S-6-Hydroxywarfarin Glucuronate diffusion extracellular to periplasm | S-6-Hydroxywarfarin Glucuronate [extracellular space] <=> S-6-Hydroxywarfarin Glucuronate [periplasm] | several | - | - | -
Glucuronate transport in via proton symport S-6-Hydroxywarfarin Glucuronate, periplasmatic | S-6-Hydroxywarfarin Glucuronate [periplasm] + proton [periplasm] => S-6-Hydroxywarfarin Glucuronate [cytosol] + proton [cytosol] | several | - | - | -
beta-glucuronidase reaction product export S-6-Hydroxywarfarin, periplasmatic | S-6-Hydroxywarfarin [cytosol] => S-6-Hydroxywarfarin [periplasm] | several | - | - | -
S-6-Hydroxywarfarin diffusion extracellular to periplasm | S-6-Hydroxywarfarin [extracellular space] <=> S-6-Hydroxywarfarin [periplasm] | several | - | - | -
D-Tagaturonate diffusion extracellular to periplasm | D-Tagaturonate [extracellular space] <=> D-Tagaturonate [periplasm] | several | - | - | -
D-Tagaturonate transport via ABC system, periplasmatic | ATP [cytosol] + Water [cytosol] + D-Tagaturonate [periplasm] => ADP [cytosol] + proton [cytosol] + hydrogenphosphate [cytosol] + D-Tagaturonate [cytosol] | several | - | - | -
N-(2-Methyl-3-Chlorophenyl)-Anthranilic Acid diffusion extracellular to periplasm | N-(2-Methyl-3-Chlorophenyl)-Anthranilic Acid [extracellular space] <=> N-(2-Methyl-3-Chlorophenyl)-Anthranilic Acid [periplasm] | several | - | - | -
Glucuronate transport in via proton symport N-(2-Methyl-3-Chlorophenyl)-Anthranilic Acid, periplasmatic | proton [periplasm] + N-(2-Methyl-3-Chlorophenyl)-Anthranilic Acid [periplasm] => proton [cytosol] + N-(2-Methyl-3-Chlorophenyl)-Anthranilic Acid [cytosol] | several | - | - | -
Taurine diffusion extracellular to periplasm | Taurine [extracellular space] <=> Taurine [periplasm] | several | - | - | -
taurine transport via ABC system, periplasmatic | ATP [cytosol] + Water [cytosol] + Taurine [periplasm] => ADP [cytosol] + proton [cytosol] + hydrogenphosphate [cytosol] + Taurine [cytosol] | several | 3.6.3.36 | - | -
Taurocholate diffusion extracellular to periplasm | taurocholate [extracellular space] <=> taurocholate [periplasm] | several | - | - | -
taurochenodeoxycholate diffusion extracellular to periplasm | taurochenodeoxycholate [extracellular space] <=> taurochenodeoxycholate [periplasm] | several | - | - | -
Taurodeoxycholic acid diffusion extracellular to periplasm | Taurodeoxycholic acid [extracellular space] <=> Taurodeoxycholic acid [periplasm] | several | - | - | -
Troglitazone Glucuronide diffusion extracellular to periplasm | Troglitazone Glucuronide [extracellular space] <=> Troglitazone Glucuronide [periplasm] | several | - | - | -
Glucuronate transport in via proton symport Troglitazone Glucuronide, periplasmatic | proton [periplasm] + Troglitazone Glucuronide [periplasm] => proton [cytosol] + Troglitazone Glucuronide [cytosol] | several | - | - | -
beta-glucuronidase reaction product export Troglitazone, periplasmatic | Troglitazone [cytosol] => Troglitazone [periplasm] | several | - | - | -
Troglitazone diffusion extracellular to periplasm | Troglitazone [extracellular space] <=> Troglitazone [periplasm] | several | - | - | -
Tetrahydrofolate secretion, periplasmatic | 5,6,7,8-Tetrahydrofolate [cytosol] => 5,6,7,8-Tetrahydrofolate [periplasm] | several | - | - | -
5,6,7,8-Tetrahydrofolate diffusion extracellular to periplasm | 5,6,7,8-Tetrahydrofolate [extracellular space] <=> 5,6,7,8-Tetrahydrofolate [periplasm] | several | - | - | -
Thiamin diffusion extracellular to periplasm | Thiamin [extracellular space] <=> Thiamin [periplasm] | several | - | - | -
thiamine transport via ABC system, periplasmatic | ATP [cytosol] + Water [cytosol] + Thiamin [periplasm] => ADP [cytosol] + proton [cytosol] + hydrogenphosphate [cytosol] + Thiamin [cytosol] | several | - | - | -
Thiamine export via diffusion, periplasmatic | Thiamin [cytosol] => Thiamin [periplasm] | several | - | - | -
L-threonine diffusion extracellular to periplasm | L-threonine [extracellular space] <=> L-threonine [periplasm] | several | - | - | -
L-threonine reversible transport via proton symport, periplasmatic | proton [periplasm] + L-threonine [periplasm] <=> proton [cytosol] + L-threonine [cytosol] | several | - | - | -
beta-glucuronidase reaction product export thiomethyl-sulphoxide-conjugate-acetaminophen, periplasmatic | thiomethyl-sulphoxide-conjugate-acetaminophen [cytosol] => thiomethyl-sulphoxide-conjugate-acetaminophen [periplasm] | several | - | - | -
thiomethyl-sulphoxide-conjugate-acetaminophen diffusion extracellular to periplasm | thiomethyl-sulphoxide-conjugate-acetaminophen [extracellular space] <=> thiomethyl-sulphoxide-conjugate-acetaminophen [periplasm] | several | - | - | -
Thymidine diffusion extracellular to periplasm | Thymidine [extracellular space] <=> Thymidine [periplasm] | several | - | - | -
Thymidine Transport in via Proton Symport Reversible, periplasmatic | proton [periplasm] + Thymidine [periplasm] <=> proton [cytosol] + Thymidine [cytosol] | several | - | - | -
beta-glucuronidase reaction product export Tolfenamic Acid 1A, periplasmatic | Tolfenamic Acid 1A [cytosol] => Tolfenamic Acid 1A [periplasm] | several | - | - | -
Tolfenamic Acid 1A diffusion extracellular to periplasm | Tolfenamic Acid 1A [extracellular space] <=> Tolfenamic Acid 1A [periplasm] | several | - | - | -
beta-glucuronidase reaction product export Tolfenamic Acid 1B, periplasmatic | Tolfenamic Acid 1B [cytosol] => Tolfenamic Acid 1B [periplasm] | several | - | - | -
Tolfenamic Acid 1B diffusion extracellular to periplasm | Tolfenamic Acid 1B [extracellular space] <=> Tolfenamic Acid 1B [periplasm] | several | - | - | -
beta-glucuronidase reaction product export Tolfenamic Acid 1X, periplasmatic | Tolfenamic Acid 1X [cytosol] => Tolfenamic Acid 1X [periplasm] | several | - | - | -
Tolfenamic Acid 1X diffusion extracellular to periplasm | Tolfenamic Acid 1X [extracellular space] <=> Tolfenamic Acid 1X [periplasm] | several | - | - | -
beta-glucuronidase reaction product export Tolfenamic Acid 2A, periplasmatic | Tolfenamic Acid 2A [cytosol] => Tolfenamic Acid 2A [periplasm] | several | - | - | -
Tolfenamic Acid 2A diffusion extracellular to periplasm | Tolfenamic Acid 2A [extracellular space] <=> Tolfenamic Acid 2A [periplasm] | several | - | - | -
beta-glucuronidase reaction product export Tolfenamic Acid 2, periplasmatic | Tolfenamic Acid 2 [cytosol] => Tolfenamic Acid 2 [periplasm] | several | - | - | -
Tolfenamic Acid 2 diffusion extracellular to periplasm | Tolfenamic Acid 2 [extracellular space] <=> Tolfenamic Acid 2 [periplasm] | several | - | - | -
beta-glucuronidase reaction product export Tolfenamic Acid 3, periplasmatic | Tolfenamic Acid 3 [cytosol] => Tolfenamic Acid 3 [periplasm] | several | - | - | -
Tolfenamic Acid 3 diffusion extracellular to periplasm | Tolfenamic Acid 3 [extracellular space] <=> Tolfenamic Acid 3 [periplasm] | several | - | - | -
beta-glucuronidase reaction product export Tolfenamic Acid 4, periplasmatic | Tolfenamic Acid 4 [cytosol] => Tolfenamic Acid 4 [periplasm] | several | - | - | -
Tolfenamic Acid 4 diffusion extracellular to periplasm | Tolfenamic Acid 4 [extracellular space] <=> Tolfenamic Acid 4 [periplasm] | several | - | - | -
N-(2-Hydroxymethyl-3-Chlorophenyl)-Anthranilic Acid  diffusion extracellular to periplasm | N-(2-Hydroxymethyl-3-Chlorophenyl)-Anthranilic Acid [extracellular space] <=> N-(2-Hydroxymethyl-3-Chlorophenyl)-Anthranilic Acid [periplasm] | several | - | - | -
Glucuronate transport in via proton symport N-(2-Hydroxymethyl-3-Chlorophenyl)-Anthranilic Acid, periplasmatic | proton [periplasm] + N-(2-Hydroxymethyl-3-Chlorophenyl)-Anthranilic Acid [periplasm] => proton [cytosol] + N-(2-Hydroxymethyl-3-Chlorophenyl)-Anthranilic Acid [cytosol] | several | - | - | -
N-(2-Hydroxymethyl-3-Chloro-4-Hydroxyphenyl)-Anthranilic Acid  diffusion extracellular to periplasm | N-(2-Hydroxymethyl-3-Chloro-4-Hydroxyphenyl)-Anthranilic Acid [extracellular space] <=> N-(2-Hydroxymethyl-3-Chloro-4-Hydroxyphenyl)-Anthranilic Acid [periplasm] | several | - | - | -
Glucuronate transport in via proton symport N-(2-Hydroxymethyl-3-Chloro-4-Hydroxyphenyl)-Anthranilic Acid, periplasmatic | proton [periplasm] + N-(2-Hydroxymethyl-3-Chloro-4-Hydroxyphenyl)-Anthranilic Acid [periplasm] => proton [cytosol] + N-(2-Hydroxymethyl-3-Chloro-4-Hydroxyphenyl)-Anthranilic Acid [cytosol] | several | - | - | -
N-(2-Formyl-3-Chlorophenyl) Anthranilic Acid  diffusion extracellular to periplasm | N-(2-Formyl-3-Chlorophenyl) Anthranilic Acid [extracellular space] <=> N-(2-Formyl-3-Chlorophenyl) Anthranilic Acid [periplasm] | several | - | - | -
Glucuronate transport in via proton symport N-(2-Formyl-3-Chlorophenyl) Anthranilic Acid, periplasmatic | proton [periplasm] + N-(2-Formyl-3-Chlorophenyl) Anthranilic Acid [periplasm] => proton [cytosol] + N-(2-Formyl-3-Chlorophenyl) Anthranilic Acid [cytosol] | several | - | - | -
Tolfenamic Acid M4A diffusion extracellular to periplasm | Tolfenamic Acid M4A [extracellular space] <=> Tolfenamic Acid M4A [periplasm] | several | - | - | -
Glucuronate transport in via proton symport Tolfenamic Acid M4A, periplasmatic | proton [periplasm] + Tolfenamic Acid M4A [periplasm] => proton [cytosol] + Tolfenamic Acid M4A [cytosol] | several | - | - | -
N-(2-Methyl-3- Chloro-4-Hydroxyphenyl)-Anthranilic Acid  diffusion extracellular to periplasm | N-(2-Methyl-3- Chloro-4-Hydroxyphenyl)-Anthranilic Acid [extracellular space] <=> N-(2-Methyl-3- Chloro-4-Hydroxyphenyl)-Anthranilic Acid [periplasm] | several | - | - | -
Glucuronate transport in via proton symport N-(2-Methyl-3- Chloro-4-Hydroxyphenyl)-Anthranilic Acid, periplasmatic | proton [periplasm] + N-(2-Methyl-3- Chloro-4-Hydroxyphenyl)-Anthranilic Acid [periplasm] => proton [cytosol] + N-(2-Methyl-3- Chloro-4-Hydroxyphenyl)-Anthranilic Acid [cytosol] | several | - | - | -
Tolfenamic Acid M5A diffusion extracellular to periplasm | Tolfenamic Acid M5A [extracellular space] <=> Tolfenamic Acid M5A [periplasm] | several | - | - | -
Glucuronate transport in via proton symport Tolfenamic Acid M5A, periplasmatic | proton [periplasm] + Tolfenamic Acid M5A [periplasm] => proton [cytosol] + Tolfenamic Acid M5A [cytosol] | several | - | - | -
Tolfenamic Acid M5B diffusion extracellular to periplasm | Tolfenamic Acid M5B [extracellular space] <=> Tolfenamic Acid M5B [periplasm] | several | - | - | -
Glucuronate transport in via proton symport Tolfenamic Acid M5B, periplasmatic | proton [periplasm] + Tolfenamic Acid M5B [periplasm] => proton [cytosol] + Tolfenamic Acid M5B [cytosol] | several | - | - | -
N-(2-Methyl-3-Chloro-5-Hydroxyphenyl)-Anthranilic Acid  diffusion extracellular to periplasm | N-(2-Methyl-3-Chloro-5-Hydroxyphenyl)-Anthranilic Acid [extracellular space] <=> N-(2-Methyl-3-Chloro-5-Hydroxyphenyl)-Anthranilic Acid [periplasm] | several | - | - | -
Glucuronate transport in via proton symport N-(2-Methyl-3-Chloro-5-Hydroxyphenyl)-Anthranilic Acid, periplasmatic | proton [periplasm] + N-(2-Methyl-3-Chloro-5-Hydroxyphenyl)-Anthranilic Acid [periplasm] => proton [cytosol] + N-(2-Methyl-3-Chloro-5-Hydroxyphenyl)-Anthranilic Acid [cytosol] | several | - | - | -
beta-glucuronidase reaction product export N-(2-Methyl-3-Chloro-5-Hydroxyphenyl)-Anthranilic Acid, periplasmatic | N-(2-Methyl-3-Chloro-5-Hydroxyphenyl)-Anthranilic Acid [cytosol] => N-(2-Methyl-3-Chloro-5-Hydroxyphenyl)-Anthranilic Acid [periplasm] | several | - | - | -
N-(2-Carboxy-3-Chlorophenyl)-Anthranilic Acid  diffusion extracellular to periplasm | N-(2-Carboxy-3-Chlorophenyl)-Anthranilic Acid [extracellular space] <=> N-(2-Carboxy-3-Chlorophenyl)-Anthranilic Acid [periplasm] | several | - | - | -
Glucuronate transport in via proton symport N-(2-Carboxy-3-Chlorophenyl)-Anthranilic Acid, periplasmatic | proton [periplasm] + N-(2-Carboxy-3-Chlorophenyl)-Anthranilic Acid [periplasm] => proton [cytosol] + N-(2-Carboxy-3-Chlorophenyl)-Anthranilic Acid [cytosol] | several | - | - | -
N-(2-Methyl-3-Chloro-4-Metoxyphenyl)-Anthranilic Acid  diffusion extracellular to periplasm | N-(2-Methyl-3-Chloro-4-Metoxyphenyl)-Anthranilic Acid [extracellular space] <=> N-(2-Methyl-3-Chloro-4-Metoxyphenyl)-Anthranilic Acid [periplasm] | several | - | - | -
Glucuronate transport in via proton symport N-(2-Methyl-3-Chloro-4-Metoxyphenyl)-Anthranilic Acid, periplasmatic | proton [periplasm] + N-(2-Methyl-3-Chloro-4-Metoxyphenyl)-Anthranilic Acid [periplasm] => proton [cytosol] + N-(2-Methyl-3-Chloro-4-Metoxyphenyl)-Anthranilic Acid [cytosol] | several | - | - | -
beta-glucuronidase reaction product export Tolfenamic Acid, periplasmatic | Tolfenamic Acid [cytosol] => Tolfenamic Acid [periplasm] | several | - | - | -
Tolfenamic Acid diffusion extracellular to periplasm | Tolfenamic Acid [extracellular space] <=> Tolfenamic Acid [periplasm] | several | - | - | -
Telmisartan Glucuronide diffusion extracellular to periplasm | Telmisartan Glucuronide [extracellular space] <=> Telmisartan Glucuronide [periplasm] | several | - | - | -
Glucuronate transport in via proton symport Telmisartan Glucuronide, periplasmatic | proton [periplasm] + Telmisartan Glucuronide [periplasm] => proton [cytosol] + Telmisartan Glucuronide [cytosol] | several | - | - | -
beta-glucuronidase reaction product export Telmisartan, periplasmatic | Telmisartan [cytosol] => Telmisartan [periplasm] | several | - | - | -
Telmisartan diffusion extracellular to periplasm | Telmisartan [extracellular space] <=> Telmisartan [periplasm] | several | - | - | -
beta-glucuronidase reaction product export thiomethyl-conjugate-acetaminophen, periplasmatic | thiomethyl-conjugate-acetaminophen [cytosol] => thiomethyl-conjugate-acetaminophen [periplasm] | several | - | - | -
thiomethyl-conjugate-acetaminophen diffusion extracellular to periplasm | thiomethyl-conjugate-acetaminophen [extracellular space] <=> thiomethyl-conjugate-acetaminophen [periplasm] | several | - | - | -
Trimethylamine N-oxide diffusion extracellular to periplasm | Trimethylamine N-oxide [extracellular space] <=> Trimethylamine N-oxide [periplasm] | several | - | - | -
trimethylamine diffusion extracellular to periplasm | trimethylamine [extracellular space] <=> trimethylamine [periplasm] | several | - | - | -
Tolcapone N-Acetyl Amino Glucuronide diffusion extracellular to periplasm | Tolcapone N-Acetyl Amino Glucuronide [extracellular space] <=> Tolcapone N-Acetyl Amino Glucuronide [periplasm] | several | - | - | -
Glucuronate transport in via proton symport Tolcapone N-Acetyl Amino Glucuronide, periplasmatic | proton [periplasm] + Tolcapone N-Acetyl Amino Glucuronide [periplasm] => proton [cytosol] + Tolcapone N-Acetyl Amino Glucuronide [cytosol] | several | - | - | -
beta-glucuronidase reaction product export Tolcapone N-Acetyl Amino Metabolite, periplasmatic | Tolcapone N-Acetyl Amino Metabolite [cytosol] => Tolcapone N-Acetyl Amino Metabolite [periplasm] | several | - | - | -
Tolcapone N-Acetyl Amino Metabolite diffusion extracellular to periplasm | Tolcapone N-Acetyl Amino Metabolite [extracellular space] <=> Tolcapone N-Acetyl Amino Metabolite [periplasm] | several | - | - | -
Tolcapone Amine Glucuronide diffusion extracellular to periplasm | Tolcapone Amine Glucuronide [extracellular space] <=> Tolcapone Amine Glucuronide [periplasm] | several | - | - | -
Glucuronate transport in via proton symport Tolcapone Amine Glucuronide, periplasmatic | proton [periplasm] + Tolcapone Amine Glucuronide [periplasm] => proton [cytosol] + Tolcapone Amine Glucuronide [cytosol] | several | - | - | -
beta-glucuronidase reaction product export Tolcapone Amine Derivative, periplasmatic | Tolcapone Amine Derivative [cytosol] => Tolcapone Amine Derivative [periplasm] | several | - | - | -
Tolcapone Amine Derivative diffusion extracellular to periplasm | Tolcapone Amine Derivative [extracellular space] <=> Tolcapone Amine Derivative [periplasm] | several | - | - | -
Tolcapone 3-Beta-D-Glucuronide diffusion extracellular to periplasm | Tolcapone 3-Beta-D-Glucuronide [extracellular space] <=> Tolcapone 3-Beta-D-Glucuronide [periplasm] | several | - | - | -
Glucuronate transport in via proton symport Tolcapone 3-Beta-D-Glucuronide, periplasmatic | proton [periplasm] + Tolcapone 3-Beta-D-Glucuronide [periplasm] => proton [cytosol] + Tolcapone 3-Beta-D-Glucuronide [cytosol] | several | - | - | -
beta-glucuronidase reaction product export Tolcapone?Ñ?è, periplasmatic | Tolcapone [cytosol] => Tolcapone [periplasm] | several | - | - | -
Tolcapone?Ñ?è diffusion extracellular to periplasm | Tolcapone [extracellular space] <=> Tolcapone [periplasm] | several | - | - | -
beta-glucuronidase reaction product export Tempol Hydroxylamine, periplasmatic | Tempol Hydroxylamine [cytosol] => Tempol Hydroxylamine [periplasm] | several | - | - | -
Tempol Hydroxylamine diffusion extracellular to periplasm | Tempol Hydroxylamine [extracellular space] <=> Tempol Hydroxylamine [periplasm] | several | - | - | -
Tempol 1-O-Glucuronide And 4-O-Glucoside diffusion extracellular to periplasm | Tempol 1-O-Glucuronide And 4-O-Glucoside [extracellular space] <=> Tempol 1-O-Glucuronide And 4-O-Glucoside [periplasm] | several | - | - | -
Glucuronate transport in via proton symport Tempol 1-O-Glucuronide And 4-O-Glucoside, periplasmatic | proton [periplasm] + Tempol 1-O-Glucuronide And 4-O-Glucoside [periplasm] => proton [cytosol] + Tempol 1-O-Glucuronide And 4-O-Glucoside [cytosol] | several | - | - | -
Tempol 4-O-Glucuronide diffusion extracellular to periplasm | Tempol 4-O-Glucuronide [extracellular space] <=> Tempol 4-O-Glucuronide [periplasm] | several | - | - | -
Glucuronate transport in via proton symport Tempol 4-O-Glucuronide, periplasmatic | proton [periplasm] + Tempol 4-O-Glucuronide [periplasm] => proton [cytosol] + Tempol 4-O-Glucuronide [cytosol] | several | - | - | -
beta-glucuronidase reaction product export Tempol 4-O-Glucoside, periplasmatic | Tempol 4-O-Glucoside [cytosol] => Tempol 4-O-Glucoside [periplasm] | several | - | - | -
Tempol 4-O-Glucoside diffusion extracellular to periplasm | Tempol 4-O-Glucoside [extracellular space] <=> Tempol 4-O-Glucoside [periplasm] | several | - | - | -
Trehalose diffusion extracellular to periplasm | Trehalose [extracellular space] <=> Trehalose [periplasm] | several | - | - | -
trehalose transport via PEP:Pyr PTS, periplasmatic | Phosphoenolpyruvate [cytosol] + Trehalose [periplasm] => Pyruvate [cytosol] + alpha,alpha-Trehalose 6-phosphate [cytosol] | several | 2.7.1.69 | - | -
L-tryptophan diffusion extracellular to periplasm | L-tryptophan [extracellular space] <=> L-tryptophan [periplasm] | several | - | - | -
L-tryptophan reversible transport via proton symport, periplasmatic | proton [periplasm] + L-tryptophan [periplasm] <=> proton [cytosol] + L-tryptophan [cytosol] | several | - | - | -
thiomethyl-sulphoxide-acetaminophen-glucuronide diffusion extracellular to periplasm | thiomethyl-sulphoxide-acetaminophen-glucuronide [extracellular space] <=> thiomethyl-sulphoxide-acetaminophen-glucuronide [periplasm] | several | - | - | -
Glucuronate transport in via proton symport thiomethyl-sulphoxide-acetaminophen-glucuronide, periplasmatic | proton [periplasm] + thiomethyl-sulphoxide-acetaminophen-glucuronide [periplasm] => proton [cytosol] + thiomethyl-sulphoxide-acetaminophen-glucuronide [cytosol] | several | - | - | -
thiosulfate(2-) diffusion extracellular to periplasm | thiosulfate(2-) [extracellular space] <=> thiosulfate(2-) [periplasm] | several | - | - | -
thiosulfate transport via ABC system, periplasmatic | ATP [cytosol] + Water [cytosol] + thiosulfate(2-) [periplasm] => ADP [cytosol] + proton [cytosol] + hydrogenphosphate [cytosol] + thiosulfate(2-) [cytosol] | several | 3.6.3.25 | - | -
tetradecanoate (n-C14:0) diffusion extracellular to periplasm | tetradecanoate (n-C14:0) [extracellular space] <=> tetradecanoate (n-C14:0) [periplasm] | several | - | - | -
Tetradecanoate transport via proton symport, periplasmatic | proton [periplasm] + tetradecanoate (n-C14:0) [periplasm] => proton [cytosol] + tetradecanoate (n-C14:0) [cytosol] | several | - | - | -
L-tyrosine diffusion extracellular to periplasm | L-tyrosine [extracellular space] <=> L-tyrosine [periplasm] | several | - | - | -
L-tyrosine reversible transport via proton symport, periplasmatic | proton [periplasm] + L-tyrosine [periplasm] <=> proton [cytosol] + L-tyrosine [cytosol] | several | - | - | -
uracil diffusion extracellular to periplasm | uracil [extracellular space] <=> uracil [periplasm] | several | - | - | -
uracil transport in via proton symport, periplasmatic | proton [periplasm] + uracil [periplasm] => proton [cytosol] + uracil [cytosol] | several | - | - | -
Uridine diffusion extracellular to periplasm | Uridine [extracellular space] <=> Uridine [periplasm] | several | - | - | -
Uridine Transport in via Proton Symport Reversible, periplasmatic | proton [periplasm] + Uridine [periplasm] <=> proton [cytosol] + Uridine [cytosol] | several | - | - | -
L-valine diffusion extracellular to periplasm | L-valine [extracellular space] <=> L-valine [periplasm] | several | - | - | -
L-valine transport via ABC system, periplasmatic | ATP [cytosol] + Water [cytosol] + L-valine [periplasm] => ADP [cytosol] + proton [cytosol] + hydrogenphosphate [cytosol] + L-valine [cytosol] | several | - | - | -
L-valine reversible transport via proton symport, periplasmatic | proton [periplasm] + L-valine [periplasm] <=> proton [cytosol] + L-valine [cytosol] | several | - | - | -
Xanthine diffusion extracellular to periplasm | Xanthine [extracellular space] <=> Xanthine [periplasm] | several | - | - | -
xanthine transport in via proton symport, periplasmatic | proton [periplasm] + Xanthine [periplasm] => proton [cytosol] + Xanthine [cytosol] | several | - | - | -
aldehydo-D-xylose diffusion extracellular to periplasm | aldehydo-D-xylose [extracellular space] <=> aldehydo-D-xylose [periplasm] | several | - | - | -
D-xylose transport via ABC system, periplasmatic | ATP [cytosol] + Water [cytosol] + aldehydo-D-xylose [periplasm] => ADP [cytosol] + proton [cytosol] + hydrogenphosphate [cytosol] + aldehydo-D-xylose [cytosol] | several | - | - | -
D-Xylose Reversible Transport, periplasmatic | aldehydo-D-xylose [periplasm] <=> aldehydo-D-xylose [cytosol] | several | - | - | -
Zinc diffusion extracellular to periplasm | Zinc [extracellular space] <=> Zinc [periplasm] | several | - | - | -
zinc transport via ABC system, periplasmatic | ATP [cytosol] + Water [cytosol] + Zinc [periplasm] => ADP [cytosol] + proton [cytosol] + hydrogenphosphate [cytosol] + Zinc [cytosol] | several | 3.6.3.5 | - | -

Subsystem: Transport, periplasmatic